One subsystem of AGORA2 Staphylococcus lugdunensis N920143, a genome-scale metabolic model of Staphylococcus lugdunensis N920143, version 2.01: 9 reactions and 21 genes.

- S-Alkyl-L-cysteine S-oxide ⇌ 2-aminoacrylic acid + Alkyl sulfenate in the cytosol. S-Alkyl-L-cysteine S-oxide alkyl-sulfenate-lyase, encoded by SLUG_RS12125 or metC or WP_002479265.1.
- Menaquinol 8 + Phosphoadenosine phosphosulfate → 2 H+ + Menaquinone 8 + adenosine 3,5-bismonophosphate(4-) + Sulfite in the cytosol. Adenosine phosphosulfate reductase (Menaquinol) (EC 1.8.4.8), encoded by 1034809.4.349_12.peg.
- 5 H+ + 3 NADPH + Sulfite → 3 H2O + Hydrogen sulfide + 3 NADP+ in the cytosol. sulfite reductase (NADPH2) (EC 1.8.1.2), encoded by 1034809.4.350_15.peg or 1034809.4.351_14.peg.
- 2 Reduced glutathione + thiosulfate(2-) ⇌ Oxidized glutathione + Hydrogen sulfide + Sulfite in the cytosol. Thiosulfate thiol sulfurtransferase, encoded by SLUG_RS06540 or WP_014533341.1 or WP_002458941.1.
- 2 Aryl thiol + Hydroperoxide ⇌ H2O + alcohol + Oxidized thiol-containing reductant (R-S-S-R) in the cytosol. thiol-containing-reductant:hydroperoxide oxidoreductase, encoded by WP_002478033.1 or AL499_RS04360 or bcp or WP_002479246.1.
- Acetoacetate + Coenzyme M + NADP+ ⇌ CO2 + NADPH + 2-(2-Oxopropylthio)ethanesulfonate in the cytosol. 2-mercaptoethanesulfonate,acetoacetate:NADP+ oxidoreductase, encoded by trxB.
- H2O + S-Methyl-3-phospho-1-thio-D-glycerate ⇌ H+ + S-Methyl-1-thio-D-glycerate + phosphate in the cytosol. S-Methyl-3-phospho-1-thio-D-glycerate phosphohydrolase, encoded by SLUG_RS03435.
- H2O + Phosphoadenosine phosphosulfate + Reduced thioredoxin → AMP + 2 H+ + phosphate + Sulfite + Oxidized thioredoxin in the cytosol. AMP,sulfite:thioredoxin-disulfide oxidoreductase(adenosine-5-phosphosulfate-forming) (EC 1.8.4.10), encoded by SLUG_RS01705 and SLUG_RS01705.
- H+ + NADPH + Oxidized thioredoxin ⇌ NADP+ + Reduced thioredoxin in the cytosol. Thioredoxin reductase (EC 1.8.1.9), encoded by ypdA or SLUG_RS03195 or AL499_RS01780 or SLUG_RS07185 or SLUG_RS10265.

Genes: SLUG_RS12125, metC, WP_002479265.1, 1034809.4.349_12.peg, WP_002478033.1, AL499_RS04360, bcp, WP_002479246.1, trxB, SLUG_RS03435, SLUG_RS01705, 1034809.4.350_15.peg, 1034809.4.351_14.peg, ypdA, SLUG_RS03195, AL499_RS01780, SLUG_RS07185, SLUG_RS10265, SLUG_RS06540, WP_014533341.1, WP_002458941.1

Subsystem: Sulfur metabolism